Cardiolipin Biosynthesis CL(a-13:0/14:0/18:2(9Z,11Z)/a-21:0) (SMP0675225)

Organism: Rattus norvegicus
Category: Metabolite Pathway / Metabolic
Propagated by homology from SMP0230629

Summary:
Cardiolipin (CL) is an important component of the inner mitochondrial membrane where it constitutes about 20% of the total lipid composition. It is essential for the optimal function of numerous enzymes that are involved in mitochondrial energy metabolism (Wikipedia). Cardiolipin biosynthesis occurs mainly in the mitochondria, but there also exists an alternative synthesis route for CDP-diacylglycerol that takes place in the endoplasmic reticulum. This second route may supplement this pathway. All membrane-localized enzymes are coloured dark green in the image. First, dihydroxyacetone phosphate (or glycerone phosphate) from glycolysis is used by the cytosolic enzyme glycerol-3-phosphate dehydrogenase [NAD(+)] to synthesize sn-glycerol 3-phosphate. Second, the mitochondrial outer membrane enzyme glycerol-3-phosphate acyltransferase esterifies an acyl-group to the sn-1 position of sn-glycerol 3-phosphate to form 1-acyl-sn-glycerol 3-phosphate (lysophosphatidic acid or LPA). Third, the enzyme 1-acyl-sn-glycerol-3-phosphate acyltransferase converts LPA into phosphatidic acid (PA or 1,2-diacyl-sn-glycerol 3-phosphate) by esterifying an acyl-group to the sn-2 position of the glycerol backbone. PA is then transferred to the inner mitochondrial membrane to continue cardiolipin synthesis. Fourth, magnesium-dependent phosphatidate cytidylyltransferase catalyzes the conversion of PA into CDP-diacylglycerol. Fifth, CDP-diacylglycerol--glycerol-3-phosphate 3-phosphatidyltransferase synthesizes phosphatidylglycerophosphate (PGP). Sixth, phosphatidylglycerophosphatase and protein-tyrosine phosphatase dephosphorylates PGP to form phosphatidylglycerol (PG). Last, cardiolipin synthase catalyzes the synthesis of cardiolipin by transferring a phosphatidyl group from a second CDP-diacylglycerol to PG. It requires a divalent metal cation cofactor.

References:
PMID 15057822, PMID 22673903, PMID 15489334, PMID 15632090